Cardiolipin Biosynthesis CL(12:0/i-21:0/22:0/24:0) (SMP0194852)

Organism: Homo sapiens
Category: Metabolite Pathway / Metabolic

Summary
Cardiolipin (CL) is an important component of the inner mitochondrial membrane where it constitutes about 20% of the total lipid composition. It is essential for the optimal function of numerous enzymes that are involved in mitochondrial energy metabolism (Wikipedia). Cardiolipin biosynthesis occurs mainly in the mitochondria, but there also exists an alternative synthesis route for CDP-diacylglycerol that takes place in the endoplasmic reticulum. This second route may supplement this pathway. All membrane-localized enzymes are coloured dark green in the image. First, dihydroxyacetone phosphate (or glycerone phosphate) from glycolysis is used by the cytosolic enzyme glycerol-3-phosphate dehydrogenase [NAD(+)] to synthesize sn-glycerol 3-phosphate. Second, the mitochondrial outer membrane enzyme glycerol-3-phosphate acyltransferase esterifies an acyl-group to the sn-1 position of sn-glycerol 3-phosphate to form 1-acyl-sn-glycerol 3-phosphate (lysophosphatidic acid or LPA). Third, the enzyme 1-acyl-sn-glycerol-3-phosphate acyltransferase converts LPA into phosphatidic acid (PA or 1,2-diacyl-sn-glycerol 3-phosphate) by esterifying an acyl-group to the sn-2 position of the glycerol backbone. PA is then transferred to the inner mitochondrial membrane to continue cardiolipin synthesis. Fourth, magnesium-dependent phosphatidate cytidylyltransferase catalyzes the conversion of PA into CDP-diacylglycerol. Fifth, CDP-diacylglycerol--glycerol-3-phosphate 3-phosphatidyltransferase synthesizes phosphatidylglycerophosphate (PGP). Sixth, phosphatidylglycerophosphatase and protein-tyrosine phosphatase dephosphorylates PGP to form phosphatidylglycerol (PG). Last, cardiolipin synthase catalyzes the synthesis of cardiolipin by transferring a phosphatidyl group from a second CDP-diacylglycerol to PG. It requires a divalent metal cation cofactor.

Proteins
Glycerol-3-phosphate dehydrogenase [NAD(+)], cytoplasmic (GPD1, P21695); 1-Acyl-sn-glycerol-3-phosphate acyltransferase epsilon (AGPAT5, Q9NUQ2); Phosphatidate cytidylyltransferase 2 (CDS2, O95674); CDP-diacylglycerol--glycerol-3-phosphate 3-phosphatidyltransferase, mitochondrial (PGS1, Q32NB8); Phosphatidylglycerophosphatase and protein-tyrosine phosphatase 1 (PTPMT1, Q8WUK0); Cardiolipin synthase (CRLS1, Q9UJA2); Glycerol-3-phosphate acyltransferase

Genes in the diagram
GPAM

Metabolites
CDP-DG(22:0/24:0); Coenzyme A; Cytidine monophosphate; Cytidine triphosphate; Dihydroxyacetone phosphate; Glycerol 3-phosphate; Hydrogen Ion; Isoheneicosanoyl-CoA; Lauroyl-CoA; LysoPA(12:0/0:0); NAD; NADH; PG(16:0/16:0); Phosphate; Pyrophosphate; Water

Reactions among these elements
1. Dihydroxyacetone phosphate + NADH => Glycerol 3-phosphate + NAD; enzyme: Glycerol-3-phosphate dehydrogenase [NAD(+)], cytoplasmic (GPD1)
2. Lauroyl-CoA + Glycerol 3-phosphate => Coenzyme A + LysoPA(12:0/0:0); enzyme: Glycerol-3-phosphate acyltransferase (GPAM), glycerol-3-phosphate acyltransferase

References
PMID 16678169, PMID 21173190, PMID 22409430, PMID 18238778, PMID 16460752, PMID 24549054, PMID 7772607, PMID 14702039, PMID 17974005